L-lysine degradation X in an organism or community that the file does not name
Subsystem of GCA_025148125.1 (dienerlab/2026_strain_course), a genome-scale metabolic model of an organism or community that the file does not name. It holds 4 reactions and 3 genes.

- 2 H+ + NADH + beta-Alanine <-> H2O + NAD + 3-Aminopropanal in the cytosol. 3-aminopropanal:NAD+ oxidoreductase (EC 1.2.1.3), encoded by CP102267_1_2192 or CP102267_1_3533.
- 2-Oxoglutarate + Putrescine -> L-Glutamate + 4-Aminobutanal in the cytosol. putrescine:2-oxoglutarate aminotransferase (EC 2.6.1.82), encoded by CP102267_1_445.
- H2O + NAD + 4-Aminobutanal -> 2 H+ + NADH + GABA in the cytosol. 4-aminobutanal:NAD+ 1-oxidoreductase (EC 1.2.1.3), encoded by CP102267_1_2192 or CP102267_1_3533.
- 4-Aminobutanal <-> H2O + 1-Pyrroline in the cytosol. rxn05118 (EC 2.6.1.82), encoded by CP102267_1_445.

Genes: CP102267_1_2192, CP102267_1_3533, CP102267_1_445